D-Alanine metabolism in Anaplasma centrale (strain Israel)
Subsystem of Path2Models BMID000000140278, a genome-scale metabolic model of Anaplasma centrale (strain Israel). It holds 1 reaction and 1 gene.
The model assigns no subsystems; reactions are grouped by the KEGG pathway of their KEGG reaction, so a group may be only a fragment of its pathway. Arrows are two-way because the pipeline did not curate directions.

reaction | equation | compartment | EC | gene rule | PMID
D-alanine:D-alanine ligase (ADP-forming) | H(+) + D-alanyl-D-alanine + ADP + phosphate <-> 2 D-alanine zwitterion + ATP | intracellular | 6.3.2.4 | ACIS_01079 | -